One subsystem of B_longum_NCC2705 (cumbof/muODE), a genome-scale metabolic model of an organism or community that the file does not name: 3 reactions and 3 genes.

1. Chorismate pyruvatemutase, EC 5.4.99.5
   Chorismate => Prephenate  (cytosol)

2. L-arogenate:2-oxoglutarate aminotransferase, EC 2.6.1.1, 2.6.1.57, 2.6.1.27
   Oxaloacetate + Pretyrosine <=> L-Aspartate + Prephenate  (cytosol)
   Genes: NC_004307_2_1338 or NC_004307_2_1542 or NC_004307_2_471

3. L-arogenate:2-oxoglutarate aminotransferase, EC 2.6.1.79
   2-Oxoglutarate + Pretyrosine <=> L-Glutamate + Prephenate  (cytosol)
   Genes: NC_004307_2_1338 or NC_004307_2_1542

Subsystem: L-phenylalanine biosynthesis II